One subsystem of GCF_916862475 (apachecolab/GEM-Generation-Pipeline), a genome-scale metabolic model of an organism or community that the file does not name: 7 reactions and 4 genes.
The model file names no subsystems; reactions are grouped by the subsystem or pathway that their identifiers have in BiGG, VMH, KEGG or MetaCyc, so a group may be only a fragment of its pathway.

- AMP + Inorganic triphosphate <=> ADP + Diphosphate in the cytosol. Adenylate kinase (Inorganic triphosphate) (EC 2.7.4.3), encoded by WP_056862091.1. MetaNetX MNXR95451.
- AMP + Inorganic triphosphate <=> ADP + Diphosphate in the cytosol. Adenylate kinase (Inorganic triphosphate), encoded by WP_056862091.1.
- ADPribose + H2O => AMP + Alpha-D-Ribose 5-phosphate + 2 H+ in the cytosol. ADPribose diphosphatase, encoded by WP_228943249.1.
- ATP + Ammonium + UTP => ADP + CTP + 2 H+ + Phosphate in the cytosol. CTP synthase  NH3 (EC 6.3.4.2), encoded by WP_056864521.1. Rhea 16597, 16598; KEGG R00571; MetaNetX MNXR96944.
- ATP + Deoxyguanosine => ADP + DGMP + H+ in the cytosol. ATP deoxyguanosine 5'-phosphotransferase, no gene assigned.
- DTTP + Uridine => DTDP + UMP + H+ in the cytosol. DTTP uridine 5'-phosphotransferase, no gene assigned.
- 5-Methylcytosine + H2O + H+ => Ammonium + Thymine in the cytosol. 5-Methylcytosine aminohydrolase (EC 3.5.4.1), encoded by WP_228941313.1. Rhea 30759, 30760; KEGG R01411; MetaNetX MNXR101425.

Subsystem: Nucleotide Metabolism